A KEGG organism pathway
Organism: Bradyrhizobium sp. I71 (Prokaryotes > Bacteria > Alphaproteobacteria > Bradyrhizobium)
Derived from the reference map by orthology, which does not show that the pathway is active here.
Only part of this genome's gene assignments is listed here.

Reactions:
Pyridoxine phosphate => Pyridoxal phosphate. Pyridoxine phosphate + Oxygen <=> Hydrogen peroxide + Pyridoxal phosphate (R00278, EC 1.4.3.5). Catalysed by pyridoxamine 5'-phosphate oxidase: pdxH (FJV43_26380).
O-Phospho-4-hydroxy-L-threonine => 4-Hydroxy-L-threonine. O-Phospho-4-hydroxy-L-threonine + H2O <=> 4-Hydroxy-L-threonine + Orthophosphate (R05086, EC 4.2.3.1). Catalysed by threonine synthase: FJV43_20840.
Pyridoxal => Pyridoxal phosphate. ATP + Pyridoxal <=> ADP + Pyridoxal phosphate (R00174, EC 2.7.1.35). Catalysed by pyridoxine kinase: pdxY (FJV43_34155).
Pyridoxine <=> Pyridoxal. Pyridoxine + Oxygen <=> Pyridoxal + Hydrogen peroxide (R01711, EC 1.4.3.5). Catalysed by pyridoxamine 5'-phosphate oxidase: pdxH.
Pyridoxine => Pyridoxine phosphate. ATP + Pyridoxine <=> ADP + Pyridoxine phosphate (R01909, EC 2.7.1.35). Catalysed by pyridoxine kinase: pdxY.
Pyridoxamine phosphate => Pyridoxal phosphate. Pyridoxamine phosphate + H2O + Oxygen <=> Pyridoxal phosphate + Ammonia + Hydrogen peroxide (R00277, EC 1.4.3.5). Catalysed by pyridoxamine 5'-phosphate oxidase: pdxH.
Pyridoxamine <=> Pyridoxal. Pyridoxamine + H2O + Oxygen <=> Pyridoxal + Ammonia + Hydrogen peroxide (R01710, EC 1.4.3.5). Catalysed by pyridoxamine 5'-phosphate oxidase: pdxH.
Pyridoxamine => Pyridoxamine phosphate. ATP + Pyridoxamine <=> ADP + Pyridoxamine phosphate (R02493, EC 2.7.1.35). Catalysed by pyridoxine kinase: pdxY.

Name of this pathway: Vitamin B6 metabolism - Bradyrhizobium sp. I71
KEGG pathway brai00750
Class: Metabolism > Metabolism of cofactors and vitamins
